A KEGG organism pathway
Organism: Pseudomonas wenzhouensis (Prokaryotes > Bacteria > other Gammaproteobacteria > Pseudomonas) (part 1 of 2)
Genes are placed on KEGG's reference pathway by orthology. The organism may not use every step.

## Reaction sequence 1
Step 1: Benzoate <=> (1R,6S)-1,6-Dihydroxycyclohexa-2,4-diene-1-carboxylate. Benzoate + NADH + H+ + Oxygen <=> (1R,6S)-1,6-Dihydroxycyclohexa-2,4-diene-1-carboxylate + NAD+ (R05621, EC 1.14.12.10). Catalysed by benzoate/toluate 1,2-dioxygenase subunit alpha: benA (J7655_17900); benzoate/toluate 1,2-dioxygenase subunit beta: benB (J7655_17895); benzoate/toluate 1,2-dioxygenase reductase component: J7655_17890.
Step 2: (1R,6S)-1,6-Dihydroxycyclohexa-2,4-diene-1-carboxylate <=> Catechol. (1R,6S)-1,6-Dihydroxycyclohexa-2,4-diene-1-carboxylate + NAD+ <=> Catechol + NADH + CO2 + H+ (R00813, EC 1.3.1.25). Catalysed by dihydroxycyclohexadiene carboxylate dehydrogenase: J7655_17885.
Step 3: New starting compound: Toluate <=> cis-1,2-Dihydroxy-4-methylcyclohexa-3,5-diene-1-carboxylate. Toluate + Oxygen + NADH + H+ <=> cis-1,2-Dihydroxy-4-methylcyclohexa-3,5-diene-1-carboxylate + NAD+ (R05290, EC 1.14.12.-). Catalysed by benzoate/toluate 1,2-dioxygenase subunit alpha: benA; benzoate/toluate 1,2-dioxygenase subunit beta: benB; benzoate/toluate 1,2-dioxygenase reductase component: J7655_17890.
Step 4: cis-1,2-Dihydroxy-4-methylcyclohexa-3,5-diene-1-carboxylate <=> 4-Methylcatechol. cis-1,2-Dihydroxy-4-methylcyclohexa-3,5-diene-1-carboxylate + NAD+ <=> 4-Methylcatechol + CO2 + NADH + H+ (R05292, EC 1.3.1.67). Catalysed by dihydroxycyclohexadiene carboxylate dehydrogenase: J7655_17885.
Step 5: New starting compound: o-Toluate <=> 1,2-Dihydroxy-6-methylcyclohexa-3,5-dienecarboxylate. o-Toluate + Oxygen + NADH + H+ <=> 1,2-Dihydroxy-6-methylcyclohexa-3,5-dienecarboxylate + NAD+ (R05428, EC 1.14.12.-). Catalysed by benzoate/toluate 1,2-dioxygenase subunit alpha: benA; benzoate/toluate 1,2-dioxygenase subunit beta: benB; benzoate/toluate 1,2-dioxygenase reductase component: J7655_17890.
Step 6: 1,2-Dihydroxy-6-methylcyclohexa-3,5-dienecarboxylate <=> 2,3-Dihydroxytoluene. 1,2-Dihydroxy-6-methylcyclohexa-3,5-dienecarboxylate + NAD+ <=> 2,3-Dihydroxytoluene + NADH + CO2 + H+ (R05314, EC 1.3.1.68). Catalysed by dihydroxycyclohexadiene carboxylate dehydrogenase: J7655_17885.
Step 7: New starting compound: m-Methylbenzoate <=> 1,6-Dihydroxy-5-methylcyclohexa-2,4-dienecarboxylate. m-Methylbenzoate + NADH + Oxygen + H+ <=> 1,6-Dihydroxy-5-methylcyclohexa-2,4-dienecarboxylate + NAD+ (R05665, EC 1.14.12.-). Catalysed by benzoate/toluate 1,2-dioxygenase subunit alpha: benA; benzoate/toluate 1,2-dioxygenase subunit beta: benB; benzoate/toluate 1,2-dioxygenase reductase component: J7655_17890.
Step 8: 1,6-Dihydroxy-5-methylcyclohexa-2,4-dienecarboxylate <=> 2,3-Dihydroxytoluene. 1,6-Dihydroxy-5-methylcyclohexa-2,4-dienecarboxylate + NAD+ <=> 2,3-Dihydroxytoluene + CO2 + NADH + H+ (R05309, EC 1.3.1.-). Catalysed by dihydroxycyclohexadiene carboxylate dehydrogenase: J7655_17885.

## Reaction sequence 2
Step 1: Oxaloacetate + Propanoyl-CoA <=> 2-Methylcitrate. 2-Methylcitrate + CoA <=> Propanoyl-CoA + Oxaloacetate + H2O (R00931, EC 2.3.3.5). Catalysed by 2-methylcitrate synthase: prpC (J7655_10415).
Step 2: 2-Methylcitrate <=> 2-Methyl-trans-aconitate. 2-Methylcitrate <=> 2-Methyl-trans-aconitate + H2O (R11263, EC 4.2.1.117). Catalysed by 2-methylcitrate dehydratase (2-methyl-trans-aconitate forming): acnD (J7655_10420).
Step 3: 2-Methyl-trans-aconitate <=> (Z)-But-2-ene-1,2,3-tricarboxylate (R11264, EC 5.3.3.-). Catalysed by 2-methylaconitate isomerase: prpF (J7655_10425).
Step 4: (Z)-But-2-ene-1,2,3-tricarboxylate <=> (2S,3R)-3-Hydroxybutane-1,2,3-tricarboxylate. (2S,3R)-3-Hydroxybutane-1,2,3-tricarboxylate <=> (Z)-But-2-ene-1,2,3-tricarboxylate + H2O (R04425, EC 4.2.1.99). Catalysed by aconitate hydratase 2 / 2-methylisocitrate dehydratase: acnB (J7655_12005); aconitate hydratase A / 2-methylisocitrate dehydratase: acnA (J7655_09290).
Step 5: (2S,3R)-3-Hydroxybutane-1,2,3-tricarboxylate <=> Succinate. (2S,3R)-3-Hydroxybutane-1,2,3-tricarboxylate <=> Pyruvate + Succinate (R00409, EC 4.1.3.30). Catalysed by isocitrate/methylisocitrate lyase: J7655_11250; methylisocitrate lyase: prpB (J7655_10410).
Step 6: Succinate <=> Fumarate. Quinone + Succinate <=> Hydroquinone + Fumarate (R02164, EC 1.3.5.1). Catalysed by succinate dehydrogenase flavoprotein subunit: J7655_11650; succinate dehydrogenase iron-sulfur subunit: J7655_11645; succinate dehydrogenase cytochrome b subunit: sdhC (J7655_11660); succinate dehydrogenase membrane anchor subunit: sdhD (J7655_11655).
Step 7: Fumarate <=> (S)-Malate. (S)-Malate <=> Fumarate + H2O (R01082, EC 4.2.1.2). Catalysed by fumarate hydratase, class I: J7655_06440; fumarate hydratase, class II: J7655_13465.
Step 8: (S)-Malate <=> Oxaloacetate. (S)-Malate + Quinone <=> Oxaloacetate + Hydroquinone (R00361, EC 1.1.5.4). Catalysed by malate dehydrogenase (quinone): J7655_07105, mqo (J7655_17020).

## Reaction sequence 3
Step 1: D-Fructose 6-phosphate + D-Glyceraldehyde 3-phosphate <=> D-Erythrose 4-phosphate + D-Xylulose 5-phosphate (R01067, EC 2.2.1.1). Catalysed by transketolase: tkt (J7655_02395).
Step 2: D-Erythrose 4-phosphate + D-Fructose 6-phosphate <=> Sedoheptulose 7-phosphate + D-Glyceraldehyde 3-phosphate. Sedoheptulose 7-phosphate + D-Glyceraldehyde 3-phosphate <=> D-Erythrose 4-phosphate + D-Fructose 6-phosphate (R08575, EC 2.2.1.2). Catalysed by transaldolase: tal (J7655_09460).
Step 3: Sedoheptulose 7-phosphate + D-Glyceraldehyde 3-phosphate <=> D-Ribose 5-phosphate + D-Xylulose 5-phosphate (R01641, EC 2.2.1.1). Catalysed by transketolase: tkt.
Step 4: D-Xylulose 5-phosphate <=> D-Ribulose 5-phosphate. D-Ribulose 5-phosphate <=> D-Xylulose 5-phosphate (R01529, EC 5.1.3.1). Catalysed by ribulose-phosphate 3-epimerase: rpe (J7655_18645).
Step 5: D-Ribulose 5-phosphate <=> D-Ribose 5-phosphate. D-Ribose 5-phosphate <=> D-Ribulose 5-phosphate (R01056, EC 5.3.1.6). Catalysed by ribose 5-phosphate isomerase A: rpiA (J7655_19990).

## Reaction sequence 4
Step 1: beta-D-Glucose 6-phosphate <=> D-Glucono-1,5-lactone 6-phosphate. beta-D-Glucose 6-phosphate + NADP+ <=> D-Glucono-1,5-lactone 6-phosphate + NADPH + H+ (R02736, EC 1.1.1.363, 1.1.1.49). Catalysed by glucose-6-phosphate 1-dehydrogenase: J7655_00235, zwf (J7655_06905).
Step 2: D-Glucono-1,5-lactone 6-phosphate <=> 6-Phospho-D-gluconate. D-Glucono-1,5-lactone 6-phosphate + H2O <=> 6-Phospho-D-gluconate (R02035, EC 3.1.1.31). Catalysed by 6-phosphogluconolactonase: pgl (J7655_06910).
Step 3: 6-Phospho-D-gluconate <=> 2-Dehydro-3-deoxy-6-phospho-D-gluconate. 6-Phospho-D-gluconate <=> 2-Dehydro-3-deoxy-6-phospho-D-gluconate + H2O (R02036, EC 4.2.1.12). Catalysed by phosphogluconate dehydratase: J7655_06230.
Step 4: 2-Dehydro-3-deoxy-6-phospho-D-gluconate <=> D-Glyceraldehyde 3-phosphate + Pyruvate (R05605, EC 4.1.2.14). Catalysed by 2-dehydro-3-deoxyphosphogluconate aldolase / (4S)-4-hydroxy-2-oxoglutarate aldolase: J7655_06915.

## Reaction sequence 5
Step 1: Sulfate <=> Adenylyl sulfate. ATP + Sulfate <=> Diphosphate + Adenylyl sulfate (R00529, EC 2.7.7.4). Catalysed by bifunctional enzyme CysN/CysC: cysN (J7655_04190); sulfate adenylyltransferase subunit 2: cysD (J7655_04185).
Step 2: Adenylyl sulfate <=> 3'-Phosphoadenylyl sulfate. ATP + Adenylyl sulfate <=> ADP + 3'-Phosphoadenylyl sulfate (R00509, EC 2.7.1.25). Catalysed by bifunctional enzyme CysN/CysC: cysN.
Step 3: 3'-Phosphoadenylyl sulfate <=> Sulfite. Thioredoxin + 3'-Phosphoadenylyl sulfate <=> Thioredoxin disulfide + Sulfite + Adenosine 3',5'-bisphosphate (R02021, EC 1.8.4.8). Catalysed by phosphoadenosine phosphosulfate reductase: J7655_10375.
Step 4: Sulfite <=> Hydrogen sulfide. Hydrogen sulfide + 3 NADP+ + 3 H2O <=> Sulfite + 3 NADPH + 3 H+ (R00858, EC 1.8.1.2). Catalysed by sulfite reductase (NADPH) flavoprotein alpha-component: J7655_03810, J7655_03845; sulfite reductase (NADPH) hemoprotein beta-component: J7655_07085, J7655_10655.

## Reaction sequence 6
Step 1: Catechol <=> cis,cis-Muconate. Catechol + Oxygen <=> cis,cis-Muconate (R00817, EC 1.13.11.1). Catalysed by catechol 1,2-dioxygenase: catA (J7655_17865).
Step 2: cis,cis-Muconate <=> (S)-5-Oxo-2,5-dihydrofuran-2-acetate (R06989, EC 5.5.1.1). Catalysed by muconate cycloisomerase: J7655_17875.
Step 3: (S)-5-Oxo-2,5-dihydrofuran-2-acetate <=> 2-Oxo-2,3-dihydrofuran-5-acetate (R06990, EC 5.3.3.4). Catalysed by muconolactone D-isomerase: catC (J7655_17870).
Step 4: 2-Oxo-2,3-dihydrofuran-5-acetate <=> 3-Oxoadipate. 2-Oxo-2,3-dihydrofuran-5-acetate + H2O <=> 3-Oxoadipate (R02991, EC 3.1.1.24). Catalysed by 3-oxoadipate enol-lactonase: J7655_06165, pcaD (J7655_17830).

## Reaction sequence 7
Step 1: Acetyl-CoA <=> Acetyl phosphate. Acetyl-CoA + Orthophosphate <=> CoA + Acetyl phosphate (R00230, EC 2.3.1.8). Catalysed by phosphate acetyltransferase: pta (J7655_16770).
Step 2: Acetyl phosphate <=> Acetate. ATP + Acetate <=> ADP + Acetyl phosphate (R00315, EC 2.7.2.1). Catalysed by acetate kinase: J7655_16765.

## Reaction sequence 8 (genes listed for only part of it)
Step 1: CO2 + D-Ribulose 1,5-bisphosphate <=> 3-Phospho-D-glycerate. Reaction R00024. No gene is listed for this step.
Step 2: 3-Phospho-D-glycerate <=> 3-Phospho-D-glyceroyl phosphate. ATP + 3-Phospho-D-glycerate <=> ADP + 3-Phospho-D-glyceroyl phosphate (R01512, EC 2.7.2.3). Catalysed by phosphoglycerate kinase: J7655_02405.
Step 3: 3-Phospho-D-glyceroyl phosphate <=> D-Glyceraldehyde 3-phosphate. D-Glyceraldehyde 3-phosphate + Orthophosphate + NAD+ <=> 3-Phospho-D-glyceroyl phosphate + NADH + H+ (R01061, EC 1.2.1.12). Catalysed by glyceraldehyde 3-phosphate dehydrogenase (phosphorylating): gap (J7655_06225), J7655_13955.
Step 4: D-Glyceraldehyde 3-phosphate <=> Glycerone phosphate (R01015, EC 5.3.1.1). Catalysed by triosephosphate isomerase (TIM): J7655_16605.
Step 5: D-Glyceraldehyde 3-phosphate + Glycerone phosphate <=> D-Fructose 1,6-bisphosphate. D-Fructose 1,6-bisphosphate <=> Glycerone phosphate + D-Glyceraldehyde 3-phosphate (R01068, EC 4.1.2.13). Catalysed by fructose-bisphosphate aldolase, class II: fba (J7655_02420).
Step 6: D-Fructose 1,6-bisphosphate <=> D-Fructose 6-phosphate. D-Fructose 1,6-bisphosphate + H2O <=> D-Fructose 6-phosphate + Orthophosphate (R00762, EC 3.1.3.11). Catalysed by fructose-1,6-bisphosphatase I: J7655_02585.
Step 7: D-Fructose 6-phosphate + D-Glyceraldehyde 3-phosphate <=> D-Erythrose 4-phosphate + D-Xylulose 5-phosphate. Reaction R01067 (tkt), as in step 1 of reaction sequence 3.
Step 8: D-Erythrose 4-phosphate + Glycerone phosphate <=> Sedoheptulose 1,7-bisphosphate. Sedoheptulose 1,7-bisphosphate <=> Glycerone phosphate + D-Erythrose 4-phosphate (R01829, EC 4.1.2.13). Catalysed by fructose-bisphosphate aldolase, class II: fba.
Step 9: From the product of step 7: D-Erythrose 4-phosphate + D-Fructose 6-phosphate <=> Sedoheptulose 7-phosphate + D-Glyceraldehyde 3-phosphate. Reaction R08575 (tal), as in step 2 of reaction sequence 3.
Step 10: From the product of step 8: Sedoheptulose 1,7-bisphosphate <=> Sedoheptulose 7-phosphate. Reaction R01845. No gene is listed for this step.
Step 11: Sedoheptulose 7-phosphate + D-Glyceraldehyde 3-phosphate <=> D-Ribose 5-phosphate + D-Xylulose 5-phosphate. Reaction R01641 (tkt), as in step 3 of reaction sequence 3.
Step 12: D-Ribose 5-phosphate <=> D-Ribulose 5-phosphate. Reaction R01056 (rpiA), as in step 5 of reaction sequence 3.
Step 13: From the product of step 11: D-Xylulose 5-phosphate <=> D-Ribulose 5-phosphate. Reaction R01529 (rpe), as in step 4 of reaction sequence 3.
Step 14: D-Ribulose 5-phosphate <=> D-Ribulose 1,5-bisphosphate. Reaction R01523. No gene is listed for this step.

## Reaction sequence 9 (genes listed for only part of it)
Step 1: beta-D-Glucose 6-phosphate <=> D-Glucono-1,5-lactone 6-phosphate. Reaction R02736 (J7655_00235, zwf), as in step 1 of reaction sequence 4. Alternatively: beta-D-Glucose 6-phosphate + NAD+ <=> D-Glucono-1,5-lactone 6-phosphate + NADH + H+ (R10907, EC 1.1.1.363). Catalysed by glucose-6-phosphate 1-dehydrogenase: J7655_00235, zwf.
Step 2: D-Glucono-1,5-lactone 6-phosphate <=> 6-Phospho-D-gluconate. Reaction R02035 (pgl), as in step 2 of reaction sequence 4.
Step 3: 6-Phospho-D-gluconate <=> D-Ribulose 5-phosphate. Reaction R01528 or R10221. No gene is listed for this step.
Step 4: D-Ribulose 5-phosphate <=> D-Xylulose 5-phosphate. Reaction R01529 (rpe), as in step 4 of reaction sequence 3.
Step 5: From the product of step 3: D-Ribulose 5-phosphate <=> D-Ribose 5-phosphate. Reaction R01056 (rpiA), as in step 5 of reaction sequence 3.
Step 6: D-Ribose 5-phosphate + D-Xylulose 5-phosphate <=> Sedoheptulose 7-phosphate + D-Glyceraldehyde 3-phosphate. Reaction R01641 (tkt), as in step 3 of reaction sequence 3.
Step 7: Sedoheptulose 7-phosphate + D-Glyceraldehyde 3-phosphate <=> D-Erythrose 4-phosphate + D-Fructose 6-phosphate. Reaction R08575 (tal), as in step 2 of reaction sequence 3.
Step 8: D-Erythrose 4-phosphate + D-Xylulose 5-phosphate <=> D-Fructose 6-phosphate + D-Glyceraldehyde 3-phosphate. Reaction R01067 (tkt), as in step 1 of reaction sequence 3.
Step 9: D-Fructose 6-phosphate <=> alpha-D-Glucose 6-phosphate. alpha-D-Glucose 6-phosphate <=> D-Fructose 6-phosphate (R13199, EC 5.3.1.9). Catalysed by glucose-6-phosphate isomerase: pgi (J7655_16510).
Step 10: alpha-D-Glucose 6-phosphate <=> beta-D-Glucose 6-phosphate (R02739, EC 5.1.3.15, 5.3.1.9). Catalysed by glucose-6-phosphate 1-epimerase: J7655_00375; glucose-6-phosphate isomerase: pgi.

## Reaction sequence 10 (genes listed for only part of it)
Step 1: Acetyl-CoA <=> Pyruvate. Reaction R01196 or R10866. No gene is listed for this step.
Step 2: Pyruvate <=> Phosphoenolpyruvate. ATP + Pyruvate + H2O <=> AMP + Phosphoenolpyruvate + Orthophosphate (R00199, EC 2.7.9.2). Catalysed by pyruvate, water dikinase: ppsA (J7655_10435).
Step 3: Phosphoenolpyruvate <=> Oxaloacetate. Orthophosphate + Oxaloacetate <=> H2O + Phosphoenolpyruvate + CO2 (R00345, EC 4.1.1.31). Catalysed by phosphoenolpyruvate carboxylase: ppc (J7655_15405).
  Alternative to steps 2-3: Pyruvate <=> Oxaloacetate. ATP + Pyruvate + HCO3- <=> ADP + Orthophosphate + Oxaloacetate (R00344, EC 6.4.1.1). Catalysed by pyruvate carboxylase subunit A: J7655_00255; pyruvate carboxylase subunit B: oadA (J7655_00260).
Step 4: Oxaloacetate <=> (S)-Malate. Reaction R00342. No gene is listed for this step.
Step 5: (S)-Malate <=> Fumarate. Reaction R01082 (J7655_06440, J7655_13465), as in step 7 of reaction sequence 2.
Step 6: Fumarate <=> Succinate. Reaction R02164 (J7655_11650, J7655_11645, sdhC, sdhD), as in step 6 of reaction sequence 2.
Step 7: Succinate <=> Succinyl-CoA. ATP + Succinate + CoA <=> ADP + Orthophosphate + Succinyl-CoA (R00405, EC 6.2.1.5). Catalysed by succinyl-CoA synthetase alpha subunit: sucD (J7655_11620); succinyl-CoA synthetase beta subunit: sucC (J7655_11625).
Step 8: Succinyl-CoA <=> 2-Oxoglutarate. Reaction R01197. No gene is listed for this step.
Step 9: 2-Oxoglutarate <=> Isocitrate. Isocitrate + NADP+ <=> 2-Oxoglutarate + CO2 + NADPH + H+ (R00267, EC 1.1.1.42). Catalysed by isocitrate dehydrogenase: icd (J7655_11195), J7655_11200.
Step 10: Isocitrate <=> cis-Aconitate. Isocitrate <=> cis-Aconitate + H2O (R01900, EC 4.2.1.3). Catalysed by aconitate hydratase 2 / 2-methylisocitrate dehydratase: acnB; aconitate hydratase A / 2-methylisocitrate dehydratase: acnA.
Step 11: cis-Aconitate <=> Citrate. Citrate <=> cis-Aconitate + H2O (R01325, EC 4.2.1.3). Catalysed by aconitate hydratase 2 / 2-methylisocitrate dehydratase: acnB; aconitate hydratase A / 2-methylisocitrate dehydratase: acnA.
Step 12: Citrate <=> (3S)-Citryl-CoA. Reaction R01322. No gene is listed for this step.
Step 13: (3S)-Citryl-CoA <=> Oxaloacetate + Acetyl-CoA. Reaction R00354. No gene is listed for this step.

## Reaction sequence 11 (genes listed for only part of it)
Step 1: L-Lysine <=> 5-Aminopentanamide. Reaction R00449. No gene is listed for this step.
Step 2: 5-Aminopentanamide <=> 5-Aminopentanoate. Reaction R02273. No gene is listed for this step.
Step 3: 5-Aminopentanoate <=> 5-Oxopentanoate. 5-Aminopentanoate + 2-Oxoglutarate <=> 5-Oxopentanoate + L-Glutamate (R02274, EC 2.6.1.48). Catalysed by 5-aminovalerate/4-aminobutyrate aminotransferase: gabT (J7655_01485).
Step 4: 5-Oxopentanoate <=> Glutarate. 5-Oxopentanoate + NAD+ + H2O <=> Glutarate + NADH + H+ (R02401, EC 1.2.1.20). Catalysed by succinate-semialdehyde dehydrogenase / glutarate-semialdehyde dehydrogenase: gabD (J7655_01480), gabD (J7655_09245).
Step 5: Glutarate + 2-Oxoglutarate <=> (S)-2-Hydroxyglutarate + Succinate. Glutarate + 2-Oxoglutarate + Oxygen <=> (S)-2-Hydroxyglutarate + Succinate + CO2 (R12216, EC 1.14.11.64). Catalysed by glutarate dioxygenase: csiD (J7655_09260).
Step 6: (S)-2-Hydroxyglutarate <=> 2-Oxoglutarate. (S)-2-Hydroxyglutarate + Quinone <=> 2-Oxoglutarate + Hydroquinone (R12217, EC 1.1.5.13). Catalysed by (S)-2-hydroxyglutarate dehydrogenase: lhgO (J7655_09255).
Step 7: From the product of step 4: Glutarate <=> Glutaryl-CoA. Glutarate + Succinyl-CoA <=> Glutaryl-CoA + Succinate (R13035, EC 2.8.3.-). Catalysed by glutaryl-CoA transferase: J7655_00095.
Step 8: Glutaryl-CoA <=> Crotonoyl-CoA. Glutaryl-CoA + Electron-transferring flavoprotein <=> Crotonoyl-CoA + Reduced electron-transferring flavoprotein + CO2 (R02488, EC 1.3.8.6). Catalysed by glutaryl-CoA dehydrogenase: J7655_00100.
Step 9: Crotonoyl-CoA <=> (S)-3-Hydroxybutanoyl-CoA. (S)-3-Hydroxybutanoyl-CoA <=> Crotonoyl-CoA + H2O (R03026, EC 4.2.1.17). Catalysed by 3-hydroxyacyl-CoA dehydrogenase / enoyl-CoA hydratase / 3-hydroxybutyryl-CoA epimerase: J7655_12040; 3-hydroxyacyl-CoA dehydrogenase / enoyl-CoA hydratase / 3-hydroxybutyryl-CoA epimerase / enoyl-CoA isomerase: fadB (J7655_14020).
Step 10: (S)-3-Hydroxybutanoyl-CoA <=> Acetoacetyl-CoA. (S)-3-Hydroxybutanoyl-CoA + NAD+ <=> Acetoacetyl-CoA + NADH + H+ (R01975, EC 1.1.1.35). Catalysed by 3-hydroxyacyl-CoA dehydrogenase / enoyl-CoA hydratase / 3-hydroxybutyryl-CoA epimerase: J7655_12040; 3-hydroxyacyl-CoA dehydrogenase / enoyl-CoA hydratase / 3-hydroxybutyryl-CoA epimerase / enoyl-CoA isomerase: fadB.
Step 11: Acetoacetyl-CoA <=> Acetyl-CoA. 2 Acetyl-CoA <=> CoA + Acetoacetyl-CoA (R00238, EC 2.3.1.16, 2.3.1.9). Catalysed by acetyl-CoA C-acetyltransferase: J7655_05090, J7655_10255, J7655_12045, J7655_16935, J7655_17670; acetyl-CoA acyltransferase: J7655_06605, fadA (J7655_14015).

## Reaction sequence 12 (genes listed for only part of it)
Step 1: L-Lysine <=> D-Lysine. Reaction R00460. No gene is listed for this step.
Step 2: D-Lysine <=> 6-Amino-2-oxohexanoate. Reaction R13034. No gene is listed for this step.
Step 3: 6-Amino-2-oxohexanoate => Delta1-Piperideine-2-carboxylate. 6-Amino-2-oxohexanoate <=> Delta1-Piperideine-2-carboxylate + H2O (R04175). Non-enzymatic.
Step 4: Delta1-Piperideine-2-carboxylate <=> L-Pipecolate. Reaction R02203. No gene is listed for this step.
Step 5: L-Pipecolate <=> (S)-2,3,4,5-Tetrahydropyridine-2-carboxylate. (S)-2,3,4,5-Tetrahydropyridine-2-carboxylate <=> L-Pipecolate (R08414). Catalysed by L-pipecolate oxidase: J7655_18925.
Step 6: (S)-2,3,4,5-Tetrahydropyridine-2-carboxylate => L-2-Aminoadipate 6-semialdehyde. Reaction R02317. No gene is listed for this step.
Step 7: L-2-Aminoadipate 6-semialdehyde <=> L-2-Aminoadipate (R13037). Catalysed by L-aminoadipate-semialdehyde dehydrogenase: J7655_18935.
Step 8: L-2-Aminoadipate <=> 2-Oxoadipate. L-2-Aminoadipate + 2-Oxoglutarate <=> 2-Oxoadipate + L-Glutamate (R01939, EC 2.6.1.39). Catalysed by 2-aminoadipate transaminase: J7655_18945.
Step 9: 2-Oxoadipate <=> (R)-2-Hydroxyglutarate. 2-Oxoadipate + Oxygen <=> (R)-2-Hydroxyglutarate + CO2 (R13011, EC 1.13.11.93). Catalysed by 2-oxoadipate dioxygenase/decarboxylase: J7655_18955.
Step 10: (R)-2-Hydroxyglutarate <=> 2-Oxoglutarate (R13036, EC 1.1.-.-). Catalysed by (R)-2-hydroxyglutarate dehydrogenase: J7655_18950.
Step 11: 2-Oxoglutarate <=> Succinate. Reaction R12216 (csiD), as in step 5 of reaction sequence 11.

## Reaction sequence 13 (genes listed for only part of it)
Step 1: Glycine <=> L-Serine. 5,10-Methylenetetrahydrofolate + Glycine + H2O <=> Tetrahydrofolate + L-Serine (R00945, EC 2.1.2.1). Catalysed by glycine hydroxymethyltransferase: J7655_03725, J7655_06370, J7655_19545.
Step 2: L-Serine <=> Hydroxypyruvate. Reaction R00588. No gene is listed for this step.
Step 3: Hydroxypyruvate <=> D-Glycerate. D-Glycerate + NAD+ <=> Hydroxypyruvate + NADH + H+ (R01388, EC 1.1.1.29). Catalysed by glycerate dehydrogenase: J7655_16945.
Step 4: D-Glycerate <=> 2-Phospho-D-glycerate. D-Glycerate + ATP <=> 2-Phospho-D-glycerate + ADP (R08572, EC 2.7.1.165). Catalysed by glycerate 2-kinase: J7655_14485; glycerate 2-kinase: J7655_08955.
Step 5: 2-Phospho-D-glycerate <=> Phosphoenolpyruvate. 2-Phospho-D-glycerate <=> Phosphoenolpyruvate + H2O (R00658, EC 4.2.1.11). Catalysed by enolase 1/2/3: eno (J7655_07380).
Step 6: Phosphoenolpyruvate <=> Oxaloacetate. Reaction R00345 (ppc), as in step 3 of reaction sequence 10.
Step 7: Oxaloacetate <=> (S)-Malate. Reaction R00342. No gene is listed for this step.
Step 8: (S)-Malate <=> L-Malyl-CoA. Reaction R01256. No gene is listed for this step.
Step 9: L-Malyl-CoA <=> Glyoxylate. Reaction R00473. No gene is listed for this step.
Step 10: Glyoxylate <=> Glycine. Reaction R00588. No gene is listed for this step.

## Reaction sequence 14
Step 1: Nitrate <=> Nitrite. Nitrite + Acceptor + H2O <=> Nitrate + Reduced acceptor (R00798, EC 1.7.99.-). Catalysed by nitrate reductase (cytochrome): napA (J7655_07630); nitrate reductase (cytochrome), electron transfer subunit: J7655_07625.
Step 2: Nitrite <=> Ammonia. Ammonia + 3 NAD+ + 2 H2O <=> Nitrite + 3 NADH + 3 H+ (R00787, EC 1.7.1.4). Catalysed by nitrite reductase [NAD(P)H] small subunit: nirD (J7655_10485); nitrite reductase [NAD(P)H] large subunit: nirB (J7655_10490). Alternatively: Ammonia + 3 NADP+ + 2 H2O <=> Nitrite + 3 NADPH + 3 H+ (R00789, EC 1.7.1.4). Catalysed by nitrite reductase [NAD(P)H] small subunit: nirD; nitrite reductase [NAD(P)H] large subunit: nirB.

## Reaction sequence 15 (genes listed for only part of it)
Step 1: S,S-Dimethyl-beta-propiothetin <=> 3-(Methylthio)propanoate. Reaction R10333. No gene is listed for this step.
Step 2: 3-(Methylthio)propanoate <=> 3-(Methylthio)propanoyl-CoA. ATP + 3-(Methylthio)propanoate + CoA <=> AMP + Diphosphate + 3-(Methylthio)propanoyl-CoA (R10820, EC 6.2.1.44). Catalysed by 3-(methylthio)propionyl---CoA ligase: J7655_17655.
Step 3: 3-(Methylthio)propanoyl-CoA <=> 3-(Methylthio)acryloyl-CoA. 3-(Methylthio)propanoyl-CoA + Acceptor <=> 3-(Methylthio)acryloyl-CoA + Reduced acceptor (R11130, EC 1.3.99.41). Catalysed by 3-(methylsulfanyl)propanoyl-CoA dehydrogenase: J7655_17665, J7655_19275, J7655_19280, J7655_19290.
Step 4: 3-(Methylthio)acryloyl-CoA <=> Methanethiol + Acetaldehyde. Reaction R10936. No gene is listed for this step.

## Further reactions
  Acetyl-CoA <=> Malonyl-CoA. ATP + Acetyl-CoA + HCO3- <=> ADP + Orthophosphate + Malonyl-CoA (R00742, EC 6.4.1.2). Catalysed by acetyl-CoA carboxylase, biotin carboxylase subunit: accC (J7655_03535); acetyl-CoA carboxylase carboxyl transferase subunit alpha: J7655_07360; acetyl-CoA carboxylase carboxyl transferase subunit beta: J7655_12515; acetyl-CoA carboxylase biotin carboxyl carrier protein: J7655_03540; acetyl-CoA/propionyl-CoA/long-chain acyl-CoA carboxylase, biotin carboxylase, biotin carboxyl carrier protein: J7655_18630.
  3-Hydroxypropionyl-CoA <=> Propenoyl-CoA. 3-Hydroxypropionyl-CoA <=> Propenoyl-CoA + H2O (R03045, EC 4.2.1.17). Catalysed by 3-hydroxyacyl-CoA dehydrogenase / enoyl-CoA hydratase / 3-hydroxybutyryl-CoA epimerase: J7655_12040; 3-hydroxyacyl-CoA dehydrogenase / enoyl-CoA hydratase / 3-hydroxybutyryl-CoA epimerase / enoyl-CoA isomerase: fadB.
  Propenoyl-CoA <=> Propanoyl-CoA. Propanoyl-CoA + NADP+ <=> Propenoyl-CoA + NADPH + H+ (R00919, EC 1.3.1.-). Catalysed by acrylyl-CoA reductase (NADPH): J7655_11765.
  Propanoyl-CoA <=> (S)-Methylmalonyl-CoA. ATP + Propanoyl-CoA + HCO3- <=> ADP + Orthophosphate + (S)-Methylmalonyl-CoA (R01859, EC 6.4.1.3). Catalysed by acetyl-CoA/propionyl-CoA/long-chain acyl-CoA carboxylase, biotin carboxylase, biotin carboxyl carrier protein: J7655_18630.
  (R)-3-Hydroxybutanoyl-CoA <=> Crotonoyl-CoA. (R)-3-Hydroxybutanoyl-CoA <=> Crotonoyl-CoA + H2O (R03027, EC 4.2.1.55). Catalysed by 3-hydroxybutyryl-CoA dehydratase: J7655_14255.
  Oxaloacetate + Acetyl-CoA <=> Citrate. Citrate + CoA <=> Acetyl-CoA + H2O + Oxaloacetate (R00351, EC 2.3.3.1, 2.3.3.5). Catalysed by citrate synthase: gltA (J7655_11665); 2-methylcitrate synthase: prpC.
  Isocitrate <=> Oxalosuccinate. Isocitrate + NADP+ <=> Oxalosuccinate + NADPH + H+ (R01899, EC 1.1.1.42). Catalysed by isocitrate dehydrogenase: icd, J7655_11200.
  Oxalosuccinate <=> 2-Oxoglutarate. Oxalosuccinate <=> 2-Oxoglutarate + CO2 (R00268, EC 1.1.1.42). Catalysed by isocitrate dehydrogenase: icd, J7655_11200.
  2-Oxoglutarate <=> L-Glutamate. L-Glutamate + NADP+ + H2O <=> 2-Oxoglutarate + Ammonia + NADPH + H+ (R00248, EC 1.4.1.13, 1.4.1.4). Catalysed by glutamate dehydrogenase (NADP+): gdhA (J7655_12875); glutamate synthase (NADPH) large chain: gltB (J7655_02790); glutamate synthase (NADPH) small chain: J7655_02795.
  5-Carboxy-2-pentenoyl-CoA <=> (3S)-3-Hydroxyadipyl-CoA. 5-Carboxy-2-pentenoyl-CoA + H2O <=> (3S)-3-Hydroxyadipyl-CoA (R06942, EC 4.2.1.17). Catalysed by 3-hydroxyacyl-CoA dehydrogenase / enoyl-CoA hydratase / 3-hydroxybutyryl-CoA epimerase: J7655_12040; 3-hydroxyacyl-CoA dehydrogenase / enoyl-CoA hydratase / 3-hydroxybutyryl-CoA epimerase / enoyl-CoA isomerase: fadB.
  (3S)-3-Hydroxyadipyl-CoA <=> 3-Oxoadipyl-CoA. (3S)-3-Hydroxyadipyl-CoA + NAD+ <=> 3-Oxoadipyl-CoA + NADH + H+ (R06941, EC 1.1.1.35). Catalysed by 3-hydroxyacyl-CoA dehydrogenase / enoyl-CoA hydratase / 3-hydroxybutyryl-CoA epimerase: J7655_12040; 3-hydroxyacyl-CoA dehydrogenase / enoyl-CoA hydratase / 3-hydroxybutyryl-CoA epimerase / enoyl-CoA isomerase: fadB.
  3-Oxoadipyl-CoA <=> Succinyl-CoA. Succinyl-CoA + Acetyl-CoA <=> CoA + 3-Oxoadipyl-CoA (R00829, EC 2.3.1.16, 2.3.1.174). Catalysed by acetyl-CoA acyltransferase: J7655_06605, fadA; 3-oxoadipyl-CoA thiolase: pcaF (J7655_17840).
  Acetate <=> Acetyl-CoA. ATP + Acetate + CoA <=> AMP + Diphosphate + Acetyl-CoA (R00235, EC 6.2.1.1). Catalysed by acetyl-CoA synthetase: acs (J7655_06965), acs (J7655_16515).
  10-Formyltetrahydrofolate <=> 5,10-Methenyltetrahydrofolate. 5,10-Methenyltetrahydrofolate + H2O <=> 10-Formyltetrahydrofolate + H+ (R01655, EC 3.5.4.9). Catalysed by methylenetetrahydrofolate dehydrogenase (NADP+) / methenyltetrahydrofolate cyclohydrolase: folD (J7655_11925).
  5,10-Methenyltetrahydrofolate <=> 5,10-Methylenetetrahydrofolate. 5,10-Methylenetetrahydrofolate + NADP+ <=> 5,10-Methenyltetrahydrofolate + NADPH (R01220, EC 1.5.1.5). Catalysed by methylenetetrahydrofolate dehydrogenase (NADP+) / methenyltetrahydrofolate cyclohydrolase: folD.
  5,10-Methylenetetrahydrofolate <=> 5-Methyltetrahydrofolate. 5-Methyltetrahydrofolate + NAD+ <=> 5,10-Methylenetetrahydrofolate + NADH + H+ (R07168, EC 1.5.1.54). Catalysed by methylenetetrahydrofolate reductase (NADH): metF (J7655_02355).
  5-Aminopentanal <=> 5-Aminopentanoate. 5-Aminopentanal + NAD+ + H2O <=> 5-Aminopentanoate + NADH + H+ (R12215, EC 1.2.1.19). Catalysed by aminobutyraldehyde dehydrogenase: J7655_05190.
  L-Aspartate <=> 4-Phospho-L-aspartate. ATP + L-Aspartate <=> ADP + 4-Phospho-L-aspartate (R00480, EC 2.7.2.4). Catalysed by aspartate kinase: J7655_13610.
  4-Phospho-L-aspartate <=> L-Aspartate 4-semialdehyde. L-Aspartate 4-semialdehyde + Orthophosphate + NADP+ <=> 4-Phospho-L-aspartate + NADPH + H+ (R02291, EC 1.2.1.11). Catalysed by aspartate-semialdehyde dehydrogenase: asd (J7655_12540).
  L-Xylulose 5-phosphate <=> L-Ribulose 5-phosphate. L-Ribulose 5-phosphate <=> L-Xylulose 5-phosphate (R03244, EC 5.1.3.22). Catalysed by L-ribulose-5-phosphate 3-epimerase: J7655_08635.
  3-Oxopropanoate <=> Acetyl-CoA. 3-Oxopropanoate + CoA + NAD+ <=> Acetyl-CoA + CO2 + NADH + H+ (R00705, EC 1.2.1.18, 1.2.1.27). Catalysed by malonate-semialdehyde dehydrogenase (acetylating) / methylmalonate-semialdehyde dehydrogenase: J7655_17090.
  3-Oxopropanoate <=> Acetyl-CoA. 3-Oxopropanoate + CoA + NADP+ <=> Acetyl-CoA + CO2 + NADPH + H+ (R00706, EC 1.2.1.18). Catalysed by malonate-semialdehyde dehydrogenase (acetylating) / methylmalonate-semialdehyde dehydrogenase: J7655_17090.
  Oxaloacetate <=> Phosphoenolpyruvate. ATP + Oxaloacetate <=> ADP + Phosphoenolpyruvate + CO2 (R00341, EC 4.1.1.49). Catalysed by phosphoenolpyruvate carboxykinase (ATP): J7655_02130.
  (S)-Malate <=> Pyruvate + CO2. (S)-Malate + NADP+ <=> Pyruvate + CO2 + NADPH + H+ (R00216, EC 1.1.1.40). Catalysed by malate dehydrogenase (oxaloacetate-decarboxylating)(NADP+): J7655_02740.
  Thiosulfate <=> Sulfate. Thiosulfate + 5 H2O + 8 Ferricytochrome c <=> 2 Sulfate + 8 Ferrocytochrome c + 10 H+ (R10151). Catalysed by sulfur-oxidizing protein SoxY: J7655_09620.
  Acetaldehyde <=> Acetate. Acetaldehyde + NAD+ + H2O <=> Acetate + NADH + H+ (R00710, EC 1.2.1.3). Catalysed by aldehyde dehydrogenase (NAD+): J7655_09480; alcohol / (R,R)-butanediol / aldehyde dehydrogenase: J7655_19695.
  Acetaldehyde <=> Acetate. Acetaldehyde + NADP+ + H2O <=> Acetate + NADPH + H+ (R00711, EC 1.2.1.-). Catalysed by aldehyde dehydrogenase: J7655_09650, J7655_16120.
  Glycolate <=> Glyoxylate. Glycolate + Oxygen <=> Glyoxylate + Hydrogen peroxide (R00475, EC 1.1.3.15). Catalysed by glycolate dehydrogenase FAD-linked subunit: glcD (J7655_01450); glycolate dehydrogenase FAD-binding subunit: glcE (J7655_01445); glycolate dehydrogenase iron-sulfur subunit: glcF (J7655_01440).
  Glycolate <=> Glyoxylate. Glycolate + Acceptor <=> Glyoxylate + Reduced acceptor (R00476, EC 1.1.99.14). Catalysed by glycolate dehydrogenase FAD-linked subunit: glcD; glycolate dehydrogenase FAD-binding subunit: glcE; glycolate dehydrogenase iron-sulfur subunit: glcF.
  Glycolate <=> Glyoxylate. Glycolate + NAD+ <=> Glyoxylate + NADH + H+ (R00717, EC 1.1.1.29). Catalysed by glycerate dehydrogenase: J7655_16945.
  Fumarate + Acetoacetate <=> 4-Fumarylacetoacetate. Acetoacetate + Fumarate <=> 4-Fumarylacetoacetate + H2O (R01364, EC 3.7.1.2). Catalysed by fumarylacetoacetate (FAA) hydrolase: J7655_13405.
  (S)-Malate <=> Glyoxylate. (S)-Malate + CoA <=> Acetyl-CoA + H2O + Glyoxylate (R00472, EC 2.3.3.9). Catalysed by malate synthase: J7655_01430, J7655_19365.
  Pyruvate <=> Phosphoenolpyruvate. ATP + Pyruvate <=> ADP + Phosphoenolpyruvate (R00200, EC 2.7.1.40). Catalysed by pyruvate kinase: pyk (J7655_06460), pyk (J7655_08950).
  Pyruvate <=> Acetyl-CoA. Pyruvate + CoA + NAD+ <=> Acetyl-CoA + CO2 + NADH + H+ (R00209, EC 1.2.1.104). Catalysed by pyruvate dehydrogenase E1 component: aceE (J7655_02905); dihydrolipoyl dehydrogenase: lpdA (J7655_11630); pyruvate dehydrogenase E2 component (dihydrolipoyllysine-residue acetyltransferase): aceF (J7655_02900).
  Succinate semialdehyde <=> Succinate. Succinate semialdehyde + NAD+ + H2O <=> Succinate + NADH + H+ (R00713, EC 1.2.1.16). Catalysed by succinate-semialdehyde dehydrogenase / glutarate-semialdehyde dehydrogenase: gabD.
  Succinate semialdehyde <=> Succinate. Succinate semialdehyde + NADP+ + H2O <=> Succinate + NADPH + H+ (R00714, EC 1.2.1.16, 1.2.1.79). Catalysed by succinate-semialdehyde dehydrogenase / glutarate-semialdehyde dehydrogenase: gabD.
  4-Methylcatechol <=> 3-Methyl-cis,cis-hexadienedioate. 4-Methylcatechol + Oxygen <=> 3-Methyl-cis,cis-hexadienedioate (R05299, EC 1.13.11.1). Catalysed by catechol 1,2-dioxygenase: catA.
  3-Methyl-cis,cis-hexadienedioate <=> 3-Methylmuconolactone (R09229, EC 5.5.1.1). Catalysed by muconate cycloisomerase: J7655_17875.
  L-Glutamate <=> L-Glutamine. 2 L-Glutamate + NADP+ <=> L-Glutamine + 2-Oxoglutarate + NADPH + H+ (R00114, EC 1.4.1.13). Catalysed by glutamate synthase (NADPH) large chain: gltB; glutamate synthase (NADPH) small chain: J7655_02795.

The pathway described above: Microbial metabolism in diverse environments - Pseudomonas wenzhouensis
KEGG pathway pwz01120
Class: Pathway map
